One subsystem of iCyn731 (Fxe/biomodels), a genome-scale metabolic model of an organism or community that the file does not name: 10 reactions and 9 genes.
The model file names no subsystems; reactions are grouped by the subsystem or pathway that their identifiers have in BiGG, VMH, KEGG or MetaCyc, so a group may be only a fragment of its pathway.

1. 1-(5-Phospho-D-ribosyl)-ATP:pyrophosphate phosphoribosyl-transferase, EC 2.4.2.17
   ATP + PRPP => PPi + Phosphoribosyl-ATP  (cytosol)
   Genes: Cyan7425_3496 and Cyan7425_3900

2. Phosphoribosyl-ATP pyrophosphohydrolase, EC 3.6.1.31
   H2O + Phosphoribosyl-ATP => H+ + PPi + Phosphoribosyl-AMP  (cytosol)
   Genes: Cyan7425_1655

3. 1-(5-phospho-D-ribosyl)-AMP 1,6-hydrolase, EC 3.5.4.19
   H2O + H+ + Phosphoribosyl-AMP => phosphoribosylformiminoaicar-phosphate  (cytosol)
   Genes: Cyan7425_1655

4. N-(5'-Phospho-D-ribosylformimino)-5-amino-1-, EC 5.3.1.16
   phosphoribosylformiminoaicar-phosphate => phosphoribulosylformimino-AICAR-phosphate  (cytosol)
   Genes: Cyan7425_2496

5. Imidazole-glycerol-3-phosphate synthase, EC 2.4.2.-, 4.1.3.-, 4.3.2.10
   L-Glutamine + phosphoribulosylformimino-AICAR-phosphate => L-Glutamate + H+ + D-erythro-imidazol-glycerol-phosphate + AICAR  (cytosol)
   Genes: Cyan7425_2783 and Cyan7425_3947

6. 5-Amino-2-oxopentanoate:2-oxoglutarate aminotransferase, EC 2.6.1.9
   L-Glutamate + imidazole acetol-phosphate => 2-Oxoglutarate + H+ + L-histidinol-phosphate  (cytosol)
   Genes: Cyan7425_2316

7. L-Histidinol-phosphate phosphohydrolase, EC 3.1.3.15
   H2O + L-histidinol-phosphate => H+ + Phosphate + L-Histidinol  (cytosol)
   Genes: Cyan7425_4906

8. L-Histidinol:NAD+ oxidoreductase, EC 1.1.1.23
   NAD + L-Histidinol <=> NADH + H+ + L-Histidinal  (cytosol)
   Genes: Cyan7425_5103

9. L-Histidinal:NAD+ oxidoreductase, EC 1.1.1.23
   H2O + NAD + L-Histidinal => NADH + 2 H+ + L-Histidine  (cytosol)
   Genes: Cyan7425_5103

10. D-erythro-1-(Imidazol-4-yl)glycerol 3-phosphate hydro-lyase, EC 4.2.1.19
   H+ + D-erythro-imidazol-glycerol-phosphate => H2O + imidazole acetol-phosphate  (cytosol)
   Genes: Cyan7425_4906

Subsystem: Histidine metabolism